One subsystem of Mada85 (Talon-Jost/SynCom), a genome-scale metabolic model of an organism or community that the file does not name: 8 reactions and 8 genes.

1. ATP phosphohydrolase (protein-secreting), EC 7.1.2.2, 3.6.3.14
   H2O + ATP → Phosphate + H+ + ADP  (cytosol)
   Genes: (gnl_DSMZ_unitig_0_quiver_consensus_850655_852289 and gnl_DSMZ_unitig_0_quiver_consensus_853310_854761) or gnl_DSMZ_unitig_0_quiver_consensus_1332275_1333696 or gnl_DSMZ_unitig_0_quiver_consensus_2886729_2887808 or gnl_DSMZ_unitig_0_quiver_consensus_289687_288911 or gnl_DSMZ_unitig_0_quiver_consensus_600569_601720 or gnl_DSMZ_unitig_0_quiver_consensus_866182_868032
   KEGG R00086; MetaNetX MNXR96131

2. 5,10-Methylenetetrahydrofolate:dUMP C-methyltransferase, EC 2.1.1.45
   5-10-Methylenetetrahydrofolate + dUMP → Dihydrofolate + dTMP  (cytosol)
   Genes: gnl_DSMZ_unitig_0_quiver_consensus_2110451_2111266
   KEGG R02101; MetaNetX MNXR104889

3. TMDSf, EC 2.1.1.45
   5-10-Methylenetetrahydrofolate + dUMP + FMNH2 ⇌ H+ + FMN + Tetrahydrofolate + dTMP  (cytosol)
   Genes: gnl_DSMZ_unitig_0_quiver_consensus_2110451_2111266

4. 2'-Deoxyadenosine 5'-diphosphate:oxidized-thioredoxin 2'-oxidoreductase, EC 1.17.4.1
   ADP + trdrd → H2O + dADP + trdox  (cytosol)
   KEGG R02017; MetaNetX MNXR104060

5. 2'-Deoxyribonucleoside diphosphate:oxidized-thioredoxin 2'-oxidoreductase, EC 1.17.4.1
   H2O + trdox + 2'-Deoxyribonucleoside diphosphate ⇌ trdrd + Ribonucleoside diphosphate  (cytosol)
   KEGG R04294; MetaNetX MNXR108790

6. 2'-Deoxyguanosine 5'-diphosphate:oxidized-thioredoxin 2'-oxidoreductase, EC 1.17.4.1
   GDP + trdrd → H2O + dGDP + trdox  (cytosol)
   KEGG R02019; MetaNetX MNXR104062

7. 2'-Deoxyuridine 5'-diphosphate:oxidized-thioredoxin 2'-oxidoreductase, EC 1.17.4.1
   UDP + trdrd → H2O + trdox + dUDP  (cytosol)
   KEGG R02018; MetaNetX MNXR104066

8. 2'-Deoxycytidine diphosphate:oxidized-thioredoxin 2'-oxidoreductase, EC 1.17.4.1
   CDP + trdrd → H2O + dCDP + trdox  (cytosol)
   KEGG R02024; MetaNetX MNXR104064

Genes: gnl_DSMZ_unitig_0_quiver_consensus_850655_852289, gnl_DSMZ_unitig_0_quiver_consensus_853310_854761, gnl_DSMZ_unitig_0_quiver_consensus_1332275_1333696, gnl_DSMZ_unitig_0_quiver_consensus_2886729_2887808, gnl_DSMZ_unitig_0_quiver_consensus_289687_288911, gnl_DSMZ_unitig_0_quiver_consensus_600569_601720, gnl_DSMZ_unitig_0_quiver_consensus_866182_868032, gnl_DSMZ_unitig_0_quiver_consensus_2110451_2111266

Subsystem: pyrimidine deoxyribonucleotides de novo biosynthesis I